One subsystem of P1_D10 (Mvgnu/glyclact), a genome-scale metabolic model of an organism or community that the file does not name: 16 reactions and 19 genes.
The model file names no subsystems; reactions are grouped by the subsystem or pathway that their identifiers have in BiGG, VMH, KEGG or MetaCyc, so a group may be only a fragment of its pathway.

reaction | equation | compartment | EC | gene rule | PMID
4-hydroxy-L-threonine aldolase | 4-Hydroxy-L-threonine <-> Glycolaldehyde + Glycine | cytosol | - | AAFPMBHG_02879 | -
Glycine hydroxymethyltransferase, reversible | L-Serine + 5,6,7,8-Tetrahydrofolate <-> Glycine + H2O + 5,10-Methylenetetrahydrofolate | cytosol | 2.1.2.1 | AAFPMBHG_02556 | -
Glycine C-acetyltransferase | Acetyl-CoA + Glycine <-> L-2-Amino-3-oxobutanoate + CoA | cytosol | 2.3.1.29, 2.3.1.37 | AAFPMBHG_01330 | -
(S)-alpha-hydroxyglutarate dehydrogenase | (S)-2-Hydroxyglutarate + NAD+ <-> 2-Oxoglutarate + H+ + NADH | cytosol | 1.1.1.272, 1.1.1.399 | AAFPMBHG_03697 | -
D-serine dehydrogenase | NADP+ + D-Serine <-> 2-Aminomalonate semialdehyde + H+ + NADPH | cytosol | - | AAFPMBHG_00519 | -
L-serine dehydrogenase | NADP+ + L-Serine <-> 2-Aminomalonate semialdehyde + H+ + NADPH | cytosol | 1.1.1.276 | AAFPMBHG_00519 | -
Glycerate kinase | ATP + (R)-Glycerate -> D-Glycerate 2-phosphate + ADP + H+ | cytosol | 2.7.1.165, 2.7.1.31 | AAFPMBHG_03929 | -
Phosphoglycerate dehydrogenase | 3-Phospho-D-glycerate + NAD+ -> 3-Phosphohydroxypyruvate + H+ + NADH | cytosol | 1.1.1.95 | AAFPMBHG_03682 or AAFPMBHG_03697 | -
Phosphoserine transaminase | 3-Phosphohydroxypyruvate + L-Glutamate -> 2-Oxoglutarate + O-Phospho-L-serine | cytosol | 2.6.1.52 | AAFPMBHG_02693 | -
Phosphoserine phosphatase (L-serine) | H2O + O-Phospho-L-serine -> Phosphate + L-Serine | cytosol | 3.1.3.3 | AAFPMBHG_04325 | -
L-serine deaminase | L-Serine -> Ammonium + Pyruvate | cytosol | 4.3.1.15, 4.3.1.17, 4.3.1.19 | AAFPMBHG_01539 or AAFPMBHG_01553 or AAFPMBHG_02491 or AAFPMBHG_03844 | -
Phospho-L-serine phosphatase (periplasmic) | H2O + O-Phospho-L-serine -> Phosphate + L-Serine | periplasm | 3.1.3.3 | AAFPMBHG_00453 | -
Sarcosine oxidase | H2O + O2 + Sarcosine -> Formaldehyde + Glycine + Hydrogen peroxide | cytosol | 1.5.3.1 | AAFPMBHG_01107 | -
D-serine deaminase | D-Serine -> Ammonium + Pyruvate | cytosol | 4.3.1.18 | AAFPMBHG_04284 | -
S-2-hydroxyglutarate oxidase | (S)-2-Hydroxyglutarate + O2 -> 2-Oxoglutarate + Hydrogen peroxide | cytosol | - | AAFPMBHG_00726 | -
L-threonine dehydrogenase | NAD+ + L-Threonine -> L-2-Amino-3-oxobutanoate + H+ + NADH | cytosol | 1.1.1.103 | AAFPMBHG_01331 or AAFPMBHG_04377 | -

Subsystem: Glycine and Serine Metabolism